A KEGG organism pathway
Organism: Rhodococcus sp. 2G (Prokaryotes > Bacteria > Actinomycetota > Rhodococcus)
Derived from the reference map by orthology, which does not show that the pathway is active here.
Only part of this genome's gene assignments is listed here.

Genes
  BO226_03800: sulfurtransferase [K01011; EC 2.8.1.1, 2.8.1.2]
  BO226_12845: sulfurtransferase [K01011; EC 2.8.1.1, 2.8.1.2]
  BO226_24380: sulfurtransferase [K01011; EC 2.8.1.1, 2.8.1.2]
  BO226_12160: bifunctional molybdenum cofactor biosynthesis protein MoaC/MoaB [K03637; EC 4.6.1.17]

Name of this pathway: Sulfur relay system - Rhodococcus sp. 2G
KEGG pathway rhzg04122
Class: Genetic Information Processing > Folding, sorting and degradation
